One subsystem of AGORA2 Helicobacter pylori NQ4099, a genome-scale metabolic model of Helicobacter pylori NQ4099, version 2.01: 3 reactions and 3 genes.
Reactions are grouped by the subsystem they have in other AGORA2 strains.

1. CMP-N-acetylneuraminate:alpha-N-acetylneuraminyl-2,3-beta-D-galactoside alpha-2,8-N-acetylneuraminyltransferase
   CMP-N-acetyl-beta-neuraminate(2-) + alpha-N-acetylneuraminosyl-(2->3)-beta-D-galactosyl-(1->4)-beta-D-glucosylceramide(1-) ⇌ CMP + GD3 + H+  (cytoplasm)
   Genes: AYS69_RS05590

2. CMP-N-acetylneuraminate:alpha-N-acetylneuraminyl-2,3-beta-D-galactoside alpha-2,8-N-acetylneuraminyltransferase
   alpha-N-Acetylneuraminyl-2,3-beta-D-galactosyl-R + CMP-N-acetyl-beta-neuraminate(2-) ⇌ alpha-N-Acetylneuraminyl-2,8-alpha-N-acetylneuraminyl-2,3-beta-D- galactosyl-R + CMP + H+  (cytoplasm)
   Genes: AYS69_RS05590

3. UDP-alpha-D-galactose:D-galactosyl-(1->4)-beta-D-glucosyl-R 3-beta-galactosyltransferase
   D-Galactosyl-1,4-beta-D-glucosyl-R + UDP-D-galactose(2-) ⇌ D-Galactosyl-1,3-beta-D-galactosyl-1,4-beta-D-glucosyl-R + H+ + UDP  (cytoplasm)
   Genes: WP_001142226.1 or AYS69_RS05280

Subsystem: N-glycan degradation